Path2Models BMID000000142157: Cysteine and methionine metabolism
Organism: Corynebacterium pseudotuberculosis PAT10
16 reactions and 15 genes.
The model assigns no subsystems; reactions are grouped by the KEGG pathway of their KEGG reaction, so a group may be only a fragment of its pathway. Arrows are two-way because the pipeline did not curate directions.

- H2O + L-cystathionine dizwitterion ⇌ homocysteine zwitterion + L-serine in the intracellular. L-serine hydro-lyase (adding homocysteine; L-cystathionine-forming) (EC 4.2.1.22), encoded by CpPAT10_0620.
- L-methionine zwitterion + (6S)-5,6,7,8-tetrahydrofolate ⇌ homocysteine zwitterion + 5-methyltetrahydrofolate(2-) in the intracellular. 5-Methyltetrahydrofolate:L-homocysteine S-methyltransferase (EC 2.1.1.13, 2.1.1.14), encoded by CpPAT10_1046.
- S-adenosyl-L-homocysteine + H2O ⇌ homocysteine zwitterion + adenosine in the intracellular. S-Adenosyl-L-homocysteine hydrolase (EC 3.3.1.1), encoded by CpPAT10_0516.
- H(+) + S-adenosyl-L-homocysteine + L-methionine zwitterion ⇌ homocysteine zwitterion + S-adenosyl-L-methionine in the intracellular. S-Adenosyl-L-methionine:L-homocysteine S-methyltransferase (EC 2.1.1.-, 2.1.1.10), encoded by CpPAT10_1046.
- H2O + ATP + L-methionine zwitterion ⇌ diphosphate(3-) + S-adenosyl-L-methionine + phosphate in the intracellular. ATP:L-methionine S-adenosyltransferase (EC 2.5.1.6), encoded by CpPAT10_1120.
- homocysteine zwitterion + betaine ⇌ N,N-dimethylglycine zwitterion + L-methionine zwitterion in the intracellular. Trimethylaminoacetate:L-homosysteine S-methyltransferase (EC 2.1.1.5), encoded by CpPAT10_1046.
- homocysteine zwitterion + 5-methyltetrahydropteroyltri-L-glutamate(4-) ⇌ tetrahydropteroyltri-L-glutamate(4-) + L-methionine zwitterion in the intracellular. 5-Methyltetrahydropteroyltri-L-glutamate:L-homocysteine S-methyltransferase (EC 2.1.1.14), encoded by CpPAT10_1046.
- CoA + O-acetyl-L-serine zwitterion ⇌ acetyl-CoA(4-) + L-serine in the intracellular. acetyl-CoA:L-serine O-acetyltransferase (EC 2.3.1.30), encoded by CpPAT10_1700.
- 2-aminoacrylic acid + H2O ⇌ L-serine in the intracellular. L-Serine hydro-lyase (EC 4.3.1.17), encoded by CpPAT10_0371 or CpPAT10_1155.
- ATP + L-aspartate(1-) ⇌ 4-phosphonato-L-aspartic acid(2-) + ADP in the intracellular. ATP:L-aspartate 4-phosphotransferase (EC 2.7.2.4), encoded by CpPAT10_0172.
- H(+) + 4-phosphonato-L-aspartic acid(2-) + NADPH ⇌ L-aspartate 4-semialdehyde + NADP(+) + phosphate in the intracellular. L-Aspartate-4-semialdehyde:NADP+ oxidoreductase (phosphorylating) (EC 1.2.1.11), encoded by CpPAT10_0174.
- H(+) + NADH(2-) + L-aspartate 4-semialdehyde ⇌ L-homoserine zwitterion + NAD(+) in the intracellular. L-Homoserine:NAD+ oxidoreductase (EC 1.1.1.3), encoded by CpPAT10_0831.
- H(+) + L-aspartate 4-semialdehyde + NADPH ⇌ L-homoserine zwitterion + NADP(+) in the intracellular. L-homoserine:NADP+ oxidoreductase (EC 1.1.1.3), encoded by CpPAT10_0831.
- H(+) + NADH(2-) + 3-mercaptopyruvate ⇌ NAD(+) + 3-Mercaptolactate in the intracellular. 3-Mercaptolactate:NAD+ oxidoreductase (EC 1.1.1.27), encoded by CpPAT10_0308 or CpPAT10_1999.
- acetate + L-cysteine zwitterion ⇌ O-acetyl-L-serine zwitterion + hydrogen sulfide in the intracellular. O3-acetyl-L-serine:hydrogen-sulfide 2-amino-2-carboxyethyltransferase (EC 2.5.1.47, 2.5.1.49, 2.5.1.65, 4.2.99.8), encoded by CpPAT10_1699.
- pyruvate + trioxidosulfanidosulfate(1-) ⇌ 3-mercaptopyruvate + HSO(3)(-) in the intracellular. 3-Mercaptopyruvate:cyanide sulfurtransferase (EC 2.8.1.2), encoded by CpPAT10_0482 or CpPAT10_1869.

Genes: CpPAT10_0620, CpPAT10_0172, CpPAT10_0174, CpPAT10_0831, CpPAT10_1046, CpPAT10_1120, CpPAT10_0516, CpPAT10_1699, CpPAT10_1700, CpPAT10_0371, CpPAT10_1155, CpPAT10_0482, CpPAT10_1869, CpPAT10_0308, CpPAT10_1999